De Novo Triacylglycerol Biosynthesis TG(a-21:0/i-21:0/12:0) (SMP0038649, PW039553)

Organism: Homo sapiens
Category: Metabolic

Summary:
A triglyceride (TG, triacylglycerol, TAG, or triacylglyceride) is an ester derived from glycerol and three fatty acids. Triglycerides are the main constituents of body fat in humans and other animals, as well as vegetable fat. They are also present in the blood to enable the bidirectional transference of adipose fat and blood glucose from the liver, and are a major component of human skin oils. (Wikipedia) De novo biosynthesis of triglycerides is also known as the phosphatidic acid pathway, and it is mainly associated with the liver and adipose tissue. All membrane-localized enzymes are coloured dark green in the image. First, dihydroxyacetone phosphate (or glycerone phosphate) from glycolysis is used by the cytosolic enzyme glycerol-3-phosphate dehydrogenase [NAD(+)] to synthesize sn-glycerol 3-phosphate. Second, the mitochondrial outer membrane enzyme glycerol-3-phosphate acyltransferase esterifies an acyl-group to the sn-1 position of sn-glycerol 3-phosphate to form 1-acyl-sn-glycerol 3-phosphate (lysophosphatidic acid or LPA). The next three steps are localized to the endoplasmic reticulum membrane. The enzyme 1-acyl-sn-glycerol-3-phosphate acyltransferase converts LPA into phosphatidic acid (1,2-diacyl-sn-glycerol 3-phosphate) by esterifying an acyl-group to the sn-2 position of the glycerol backbone. Next, magnesium-dependent phosphatidate phosphatase catalyzes the conversion of phosphatidic acid into diacylglycerol. Last, the enzyme diacylglycerol O-acyltransferase synthesizes triacylglycerol from diacylglycerol and a fatty acyl-CoA.

Proteins:
Glycerol-3-phosphate acyltransferase 1, mitochondrial (GPAM, Q9HCL2); Glycerol-3-phosphate dehydrogenase [NAD(+)], cytoplasmic (GPD1, P21695); 1-acyl-sn-glycerol-3-phosphate acyltransferase alpha (AGPAT1, Q99943); Diacylglycerol O-acyltransferase 1 (DGAT1, O75907); Phosphatidate phosphatase LPIN1 (LPIN1, Q14693)

Metabolites:
Anteisoheneicosanoyl-CoA; Coenzyme A; DG(a-21:0/i-21:0/0:0); Dihydroxyacetone phosphate; Glycerol 3-phosphate; Hydrogen Ion; Isoheneicosanoyl-CoA; LPA(a-21:0/0:0); Lauroyl-CoA; NAD; NADH; PA(a-21:0/i-21:0); Phosphate; TG(a-21:0/i-21:0/12:0); Water

Steps:
1. NADH + Dihydroxyacetone phosphate + Hydrogen Ion => NAD + Glycerol 3-phosphate; catalyst: Glycerol-3-phosphate dehydrogenase [NAD(+)], cytoplasmic (GPD1)
2. Anteisoheneicosanoyl-CoA + Glycerol 3-phosphate => Coenzyme A + LPA(a-21:0/0:0); catalyst: Glycerol-3-phosphate acyltransferase 1, mitochondrial (GPAM)
3. Isoheneicosanoyl-CoA + LPA(a-21:0/0:0) => Coenzyme A + PA(a-21:0/i-21:0); catalyst: 1-acyl-sn-glycerol-3-phosphate acyltransferase alpha (AGPAT1)
4. Water + PA(a-21:0/i-21:0) => DG(a-21:0/i-21:0/0:0) + Phosphate; catalyst: Phosphatidate phosphatase LPIN1 (LPIN1)
5. DG(a-21:0/i-21:0/0:0) + Lauroyl-CoA => Coenzyme A + TG(a-21:0/i-21:0/12:0); catalyst: Diacylglycerol O-acyltransferase 1 (DGAT1)

Linked pathways:
Glycolysis via Dihydroxyacetone phosphate

References:
PMID 18238778, PMID 21873652, PMID 16214399, PMID 8944226, PMID 24549054, PMID 7772607, PMID 14702039, PMID 17974005